AGORA 1.03 Eubacterium dolichum DSM 3991: Folate metabolism
Organism: Eubacterium dolichum DSM 3991
8 reactions and 5 genes.

- meso-2,6-Diaminoheptanedioate + H2O + NADP+ <-> H+ + L-2-Amino-6-oxopimelate + NADPH + Ammonium in the cytosol. Meso-diaminopimelate D-dehydrogenase, encoded by 428127.7.peg.710.
- ATP + Dihydropteroate + L-glutamate(1-) -> ADP + 7,8-Dihydrofolate + H+ + phosphate in the cytosol. dihydrofolate synthase (EC 6.3.2.12, 6.3.2.17), encoded by 428127.7.peg.1874.
- ATP + L-glutamate(1-) + 5,6,7,8-Tetrahydrofolate -> ADP + H+ + phosphate + Tetrahydrofolyl-[Glu](2) in the cytosol. TetrahydrofolateL-glutamate gamma-ligase (ADP-forming) (EC 6.3.2.17), encoded by 428127.7.peg.1874.
- 5-formyltetrahydrofolate(2-) + ATP -> ADP + 5,10-Methenyltetrahydrofolate + phosphate in the cytosol. 5-Formethyltetrahydrofolate Cyclo-Ligase (EC 6.3.3.2), encoded by 428127.7.peg.218.
- H2O + 5,10-Methenyltetrahydrofolate <-> 10-Formyltetrahydrofolate + H+ in the cytosol. Methenyltetrahydrofolate Cyclohydrolase (EC 1.5.1.15, 3.5.4.9), encoded by 428127.7.peg.594 or 428127.7.peg.868.
- 10-Formyltetrahydrofolate + ATP + 4 L-glutamate(1-) -> 10-formyltetrahydrofolate-[Glu](5) + ADP + 3 H2O + H+ + phosphate in the cytosol. Folylpolyglutamate Synthetase (10Fthf), encoded by 428127.7.peg.1874.
- 5,10-Methylenetetrahydrofolate + NADP+ <-> 5,10-Methenyltetrahydrofolate + NADPH in the cytosol. Methylenetetrahydrofolate Dehydrogenase (NADP) (EC 1.5.1.5), encoded by 428127.7.peg.868.
- ATP + Formate + 5,6,7,8-Tetrahydrofolate -> 10-Formyltetrahydrofolate + ADP + phosphate in the cytosol. Formate-Tetrahydrofolate Ligase, encoded by 428127.7.peg.594.